One subsystem of AGORA2 Streptococcus agalactiae CCUG 28551, a genome-scale metabolic model of Streptococcus agalactiae CCUG 28551, version 2.01: 11 reactions and 11 genes.

reaction | equation | compartment | EC | gene rule | PMID
acetyl-CoA C-acyltransferase (butanoyl-CoA) (r) | Acetyl-CoA + Butanoyl-CoA <-> 3-Oxohexanoyl-CoA + CoA | cytosol | 2.3.1.16 | SAG0054_RS112565 or (WP_000796107.1 or SAG0054_RS112565) | -
acetyl-CoA C-acyltransferase (hexanoyl-CoA) (r) | Acetyl-CoA + Hexanoyl-CoA (n-C6:0CoA) <-> 3-Oxooctanoyl-CoA + CoA | cytosol | 2.3.1.16 | SAG0054_RS112565 | -
acetyl-CoA C-acyltransferase (octanoyl-CoA) (r) | Acetyl-CoA + Octanoyl-CoA (n-C8:0CoA) <-> 3-Oxodecanoyl-CoA + CoA | cytosol | 2.3.1.16 | SAG0054_RS112565 | -
acetyl-CoA C-acyltransferase (decanoyl-CoA) (r) | Acetyl-CoA + Decanoyl-CoA (n-C10:0CoA) <-> 3-Oxododecanoyl-CoA + CoA | cytosol | 2.3.1.16 | SAG0054_RS112565 | -
acetyl-CoA C-acyltransferase (dodecanoyl-CoA) (r) | Acetyl-CoA + Dodecanoyl-CoA (n-C12:0CoA) <-> 3-Oxotetradecanoyl-CoA + CoA | cytosol | 2.3.1.16 | SAG0054_RS112565 | -
acetyl-CoA C-acyltransferase (tetradecanoyl-CoA) (r) | Acetyl-CoA + Tetradecanoyl-CoA (n-C14:0CoA) <-> 3-oxopalmitoyl-CoA(4-) + CoA | cytosol | 2.3.1.16 | SAG0054_RS112565 | -
Acetyl Coenzyme A Acp Transacylase | acyl carrier protein + Acetyl-CoA <-> Acetyl-ACP + CoA | cytosol | 2.3.1.38 | (SAG0054_RS116900 or SAG0054_RS119475) and SAG0054_RS116875 | -
(3S)-3-Hydroxyacyl-CoA:NAD+ oxidoreductase | (S)-3-Hydroxyacyl-CoA + NAD+ <-> 3-Oxoacyl-CoA + H+ + NADH | cytosol | - | SAG0054_RS113890 | -
(S)-3-Hydroxybutanoyl-CoA:NADP+ oxidoreductase | 3-Hydroxybutanoyl-CoA + NADP+ <-> Acetoacetyl-CoA + 2 H+ + NADPH | cytosol | - | WP_000153115.1 or SAG0054_RS113890 | -
Malonyl Coenzyme A-Acp Transacylase | acyl carrier protein + Malonyl-CoA <-> CoA + Malonyl-[acyl-carrier protein] | cytosol | 2.3.1.85 | WP_017645062.1 or SAG0054_RS116890 | -
Palmitoyl-CoA:retinol O-acyltransferase | O2 + Palmitoyl-CoA (n-C16:0CoA) + All-trans-Retinol -> Retinyl Palmitate + CoA + H2O | cytosol | - | SAG0054_RS121120 or WP_032455382.1 | -

Subsystem: Fatty acid oxidation